One subsystem of Path2Models BMID000000142433, a genome-scale metabolic model of Coprococcus sp. ART55/1: 7 reactions and 6 genes.
The model assigns no subsystems; reactions are grouped by the KEGG pathway of their KEGG reaction, so a group may be only a fragment of its pathway. Arrows are two-way because the pipeline did not curate directions.

reaction | equation | compartment | EC | gene rule | PMID
Biotinyl-5'-AMP:apo-[carboxylase] ligase (AMP-forming) | H(+) + AMP + Holo-[carboxylase] <=> biotinyl-5'-AMP + Apo-[carboxylase] | intracellular | 6.3.4.10, 6.3.4.11, 6.3.4.15, 6.3.4.9 | CCU_02180 | -
biotin:CoA ligase (AMP-forming) | H(+) + ATP + biotin <=> diphosphate(3-) + biotinyl-5'-AMP | intracellular | 6.2.1.11, 6.3.4.10, 6.3.4.11, 6.3.4.15, 6.3.4.9 | CCU_02180 | -
dethiobiotin:sulfur sulfurtransferase | 2 H(+) + dethiobiotin(1-) + 2 S-adenosyl-L-methionine + 2 e(-) + a sulfur acceptor <=> biotin + 2 5'-deoxyadenosine + 2 L-methionine zwitterion | intracellular | 2.8.1.6 | CCU_11230 or CCU_21340 | -
3-hydroxyglutaryl-[acp]-methyl-ester:NADP+ oxidoreductase | H(+) + NADPH + 3-Ketoglutaryl-[acp] methyl ester <=> NADP(+) + 3-Hydroxyglutaryl-[acp] methyl ester | intracellular | 1.1.1.100 | CCU_21980 | -
3-hydroxypimeloyl-[acp]-methyl-ester:NADP+ oxidoreductase | H(+) + NADPH + 3-Ketopimeloyl-[acp] methyl ester <=> NADP(+) + 3-Hydroxypimeloyl-[acp] methyl ester | intracellular | 1.1.1.100 | CCU_21980 | -
glutaryl-[acp]-methyl-ester:malonyl-[acyl-carrier protein] C-acyltransferase (decarboxylating) | CO(2) + holo-[acyl-carrier protein] + 3-Ketopimeloyl-[acp] methyl ester <=> carboxyacetyl-[acyl-carrier protein] + Glutaryl-[acp] methyl ester | intracellular | 2.3.1.179, 2.3.1.41 | CCU_20600 or CCU_22020 | -
malonyl-[acyl-carrier protein]-methyl-ester:malonyl-[acyl-carrier protein] C-acyltransferase | CO(2) + holo-[acyl-carrier protein] + 3-Ketoglutaryl-[acp] methyl ester <=> carboxyacetyl-[acyl-carrier protein] + Malonyl-[acp] methyl ester | intracellular | 2.3.1.179, 2.3.1.41 | CCU_20600 or CCU_22020 | -

Subsystem: Biotin metabolism